alpha-tomatine degradation in an organism or community that the file does not name
Subsystem of Mada106 (Talon-Jost/SynCom), a genome-scale metabolic model of an organism or community that the file does not name. It holds 15 reactions and 1 gene.

1. cellobiose glucohydrolase, EC 3.2.1.21
   H2O + CELB -> 2 beta-D-Glucose  (cytosol)
   Genes: gnl_DSMZ_unitig_0_quiver_consensus_1461178_1459841

2. cellobiose glucohydrolase, EC 3.2.1.21
   H2O + CELB -> 2 D-Glucose  (cytosol)
   Genes: gnl_DSMZ_unitig_0_quiver_consensus_1461178_1459841

3. beta-glucosidase (methyl-alpha-D-glucoside), EC 3.2.1.21
   H2O + alpha-Methyl-D-glucoside <-> D-Glucose + Methanol  (cytosol)
   Genes: gnl_DSMZ_unitig_0_quiver_consensus_1461178_1459841

4. beta-glucosidase, EC 3.2.1.21
   H2O + beta-Methylglucoside <-> D-Glucose + Methanol  (cytosol)
   Genes: gnl_DSMZ_unitig_0_quiver_consensus_1461178_1459841

5. beta-D-Glucosyl-2-coumarinate glucohydrolase, EC 3.2.1.21
   H2O + beta-D-Glucosyl-2-coumarinate -> D-Glucose + 2-Coumarinate  (cytosol)
   Genes: gnl_DSMZ_unitig_0_quiver_consensus_1461178_1459841

6. D-Glucoside glucohydrolase, EC 3.2.1.21
   H2O + D-Glucoside -> D-Glucose + ROH  (cytosol)
   Genes: gnl_DSMZ_unitig_0_quiver_consensus_1461178_1459841

7. Cyanoglycoside glucohydrolase, EC 3.2.1.21
   H2O + Cyanoglycoside -> D-Glucose + Cyanohydrin  (cytosol)
   Genes: gnl_DSMZ_unitig_0_quiver_consensus_1461178_1459841

8. cellobiose glucohydrolase, EC 3.2.1.21
   H2O + beta-Cellobiose -> 2 beta-D-Glucose  (cytosol)
   Genes: gnl_DSMZ_unitig_0_quiver_consensus_1461178_1459841

9. cellobiose glucohydrolase, EC 3.2.1.21
   H2O + alpha-Cellobiose -> 2 ALPHA-D-GLUCOSE  (cytosol)
   Genes: gnl_DSMZ_unitig_0_quiver_consensus_1461178_1459841

10. Cyanoglycoside glucohydrolase, EC 3.2.1.21
   H2O + Cyanoglycoside -> beta-D-Glucose + Cyanohydrin  (cytosol)
   Genes: gnl_DSMZ_unitig_0_quiver_consensus_1461178_1459841

11. Cyanoglycoside glucohydrolase, EC 3.2.1.21
   H2O + Cyanoglycoside -> Cyanohydrin + ALPHA-D-GLUCOSE  (cytosol)
   Genes: gnl_DSMZ_unitig_0_quiver_consensus_1461178_1459841

12. beta-D-Glucosyl-2-coumarinate glucohydrolase, EC 3.2.1.21
   H2O + beta-D-Glucosyl-2-coumarinate -> beta-D-Glucose + 2-Coumarinate  (cytosol)
   Genes: gnl_DSMZ_unitig_0_quiver_consensus_1461178_1459841

13. beta-D-Glucosyl-2-coumarinate glucohydrolase, EC 3.2.1.21
   H2O + beta-D-Glucosyl-2-coumarinate -> 2-Coumarinate + ALPHA-D-GLUCOSE  (cytosol)
   Genes: gnl_DSMZ_unitig_0_quiver_consensus_1461178_1459841

14. 1,4-beta-D-Glucan glucohydrolase, EC 3.2.1.21
   H2O + Cellulose -> beta-D-Glucose  (cytosol)
   Genes: gnl_DSMZ_unitig_0_quiver_consensus_1461178_1459841

15. Extracellular cellulose degradation, EC 3.2.1.21
   499 H2O + Cellulose-e0 -> 500 D-Glucose  (extracellular space)
   Genes: gnl_DSMZ_unitig_0_quiver_consensus_1461178_1459841